One subsystem of 1262948.0 (lanl/friendlyNets), a genome-scale metabolic model of Roseburia sp. CAG:471: 8 reactions and 9 genes.
The model file names no subsystems; reactions are grouped by the subsystem or pathway that their identifiers have in BiGG, VMH, KEGG or MetaCyc, so a group may be only a fragment of its pathway.

1. 1-(5-phospho-D-ribosyl)-ATP:diphosphate phospho-alpha-D-ribosyl-transferase, EC 2.4.2.17
   ATP + PRPP → Phosphoribosyl-ATP + PPi + H+  (cytosol)
   Genes: CDE02021.1 or CDE02019.1

2. L-Histidinol-phosphate phosphohydrolase, EC 3.1.3.15
   L-histidinol-phosphate + H2O → L-Histidinol + Phosphate  (cytosol)
   Genes: CDE00126.1

3. L-Histidinol:NAD+ oxidoreductase, EC 1.1.1.23
   NAD + L-Histidinol ⇌ L-Histidinal + NADH + H+  (cytosol)
   Genes: CDE02018.1

4. L-Histidinal:NAD+ oxidoreductase, EC 1.1.1.23
   H2O + NAD + L-Histidinal → L-Histidine + NADH + 2 H+  (cytosol)
   Genes: CDE02018.1

5. 1-(5-phospho-D-ribosyl)-AMP 1,6-hydrolase, EC 3.5.4.19
   Phosphoribosyl-AMP + H2O ⇌ phosphoribosylformiminoaicar-phosphate  (cytosol)
   Genes: CDE02014.1

6. N-(5'-Phospho-D-ribosylformimino)-5-amino-1- (5''-phospho-D-ribosyl)-4-imidazolecarboxamide ketol-isomerase, EC 5.3.1.16
   H+ + phosphoribosylformiminoaicar-phosphate ⇌ phosphoribulosylformimino-AICAR-phosphate  (cytosol)
   Genes: CDD98464.1

7. Imidazole-glycerol-3-phosphate synthase, EC 2.4.2.-, 4.1.3.-, 4.3.2.10
   L-Glutamine + phosphoribulosylformimino-AICAR-phosphate → D-erythro-imidazol-glycerol-phosphate + L-Glutamate + 2 H+ + AICAR  (cytosol)
   Genes: CDD99206.1 or CDD99207.1

8. D-erythro-1-(Imidazol-4-yl)glycerol 3-phosphate hydro-lyase, EC 4.2.1.19
   D-erythro-imidazol-glycerol-phosphate → imidazole acetol-phosphate + H2O  (cytosol)
   Genes: CDE02016.1

Genes: CDE02021.1, CDE02019.1, CDE00126.1, CDE02018.1, CDE02014.1, CDD98464.1, CDD99206.1, CDD99207.1, CDE02016.1

Subsystem: Histidine metabolism